Reactions with no subsystem in Archaeoglobus fulgidus (strain ATCC 49558 / VC-16 / DSM 4304 / JCM 9628 / NBRC 100126) (part 2 of 3)
Subsystem of Path2Models BMID000000140871, a genome-scale metabolic model of Archaeoglobus fulgidus (strain ATCC 49558 / VC-16 / DSM 4304 / JCM 9628 / NBRC 100126). It holds 371 reactions and 364 genes.

112. MNXR22320_i, EC 1.1.1.35
   H(+) + NADH(2-) + 3,24-dioxocholest-4-en-26-oyl-CoA ⇌ NAD(+) + 24-hydroxy-3-oxocholest-4-en-26-oyl-CoA  (intracellular)
   Genes: MetaCyc_GJBC_17_MONOMER or MetaCyc_GJBC_293_MONOMER or MetaCyc_GJBC_445_MONOMER or MetaCyc_GJBC_1047_MONOMER or MetaCyc_GJBC_1144_MONOMER or MetaCyc_GJBC_1202_MONOMER or MetaCyc_GJBC_1231_MONOMER or MetaCyc_GJBC_2058_MONOMER or MetaCyc_GJBC_2322_MONOMER or MetaCyc_GJBC_1215_MONOMER

113. MNXR23444_i, EC 1.14.99.40
   H(+) + NADH(2-) + FMNH2 + dioxygen ⇌ 5,6-dimethylbenzimidazole + D-erythrose 4-phosphate(2-) + unknown + NAD(+)  (intracellular)
   Genes: MetaCyc_GJBC_230_MONOMER

114. (S)-3-methyl-2-oxopentanoate:NAD+ 2-oxidoreductase (CoA-methylbutanoylating), EC 1.2.1.-, 1.2.1.25
   CoA + (S)-3-methyl-2-oxovalerate + NAD(+) ⇌ NADH(2-) + CO(2) + 2-methylbutanoyl-CoA  (intracellular)
   KEGG R03171

115. MNXR37192_i, EC 2.3.1.168
   2-methylbutanoyl-CoA + an [apo BCAA dehydrogenase E2 protein] N6-dihydrolipoyl-L-lysine ⇌ [lipoamide acyltransferase] N6-S-[2-methylbutanoyl]dihydrolipoyl-L-lysine + CoA  (intracellular)

116. MNXR20554_i, EC 1.2.4.4
   (S)-3-methyl-2-oxovalerate + an [apo BCAA dehydrogenase E2 protein] N6-lipoyl-L-lysine ⇌ [lipoamide acyltransferase] N6-S-[2-methylbutanoyl]dihydrolipoyl-L-lysine + CO(2)  (intracellular)

117. MNXR9219_i, EC 2.1.1.196
   2 H(+) + S-adenosyl-L-methionine + cobalt-precorrin-7 ⇌ CO(2) + S-adenosyl-L-homocysteine + cobalt-precorrin-8x  (intracellular)
   Genes: MetaCyc_GJBC_738_MONOMER

118. MNXR37818_i
   cobalt-precorrin-8x ⇌ cobyrinate  (intracellular)
   Genes: MetaCyc_GJBC_740_MONOMER

119. MNXR63614_i, EC 6.3.5.11
   2 H2O + 2 ATP + 2 L-glutamine zwitterion + cobyrinate ⇌ 3 H(+) + 2 ADP + 2 L-glutamate + 2 phosphate + cob(II)yrinic acid a,c diamide(4-)  (intracellular)
   Genes: MetaCyc_GJBC_2276_MONOMER

120. MNXR62101_i, EC 1.16.8.1
   3 H(+) + flavin mononucleotide + 2 cob(I)yrinate a,c-diamide ⇌ FMNH2 + 2 cob(II)yrinic acid a,c diamide(4-)  (intracellular)

121. MNXR38010_i, EC 6.3.2.-
   ATP + alpha-N-peptidyl-L-glutamate + L-glutamate ⇌ a [protein] α-L-glu-α-L-glu + ADP + phosphate  (intracellular)
   Genes: MetaCyc_GJBC_2352_MONOMER

122. MNXR37519_i, EC 2.6.1.-
   preQ0 at position 15 of an archaeal tRNA + H2O + L-glutamine zwitterion ⇌ archaeosine at position 15 of an archaeal tRNA + L-glutamate  (intracellular)
   Genes: MetaCyc_GJBC_601_MONOMER

123. MNXR63001_i
   L-glutamate + N-acetylglutaminylglutamine amide ⇌ L-glutamine zwitterion + N-acetylglutaminylglutamine  (intracellular)
   Genes: MetaCyc_GJBC_522_MONOMER

124. pyridoxal 5'-phosphate synthase (glutamine hydrolyzing), EC 4.3.3.6
   H(+) + pyridoxal 5'-phosphate + 3 H2O + L-glutamate + phosphate ⇌ L-glutamine zwitterion + D-glyceraldehyde 3-phosphate + D-ribose 5-phosphate  (intracellular)
   Genes: MetaCyc_GJBC_521_MONOMER
   KEGG R10089

125. pyridoxal 5'-phosphate synthase (glutamine hydrolyzing), EC 4.3.3.6
   H(+) + pyridoxal 5'-phosphate + 4 H2O + phosphate ⇌ NH4(+) + D-glyceraldehyde 3-phosphate + D-ribose 5-phosphate  (intracellular)
   Genes: MetaCyc_GJBC_521_MONOMER
   KEGG R10088

126. MNXR21397_i, EC 6.3.1.-
   H(+) + diphosphate(3-) + N-acetylmuramoyl-L-alanyl-D-isoglutaminyl-N-(β-D-asparaginyl)-L-lysyl-D-alanyl-D-alanine-diphosphoundecaprenyl-N-acetylglucosamine + AMP ⇌ N-acetylmuramoyl-L-alanyl-D-isoglutaminyl-N-(β-D-asparatyl)-L-lysyl-D-alanyl-D-alanine-diphosphoundecaprenyl-N-acetylglucosamine + NH4(+) + ATP  (intracellular)
   Genes: MetaCyc_GJBC_1470_MONOMER

127. MNXR37222_i, EC 2.5.1.61
   4 H(+) + H2O + 4 porphobilinogen(1-) ⇌ 4 H(+) + 4 NH4(+) + hydroxymethylbilane  (intracellular)
   Genes: MetaCyc_GJBC_1267_MONOMER

128. MNXR32575_i, EC 4.2.1.75
   H2O + uroporphyrinogen III(8-) ⇌ hydroxymethylbilane  (intracellular)
   Genes: MetaCyc_GJBC_120_MONOMER

129. MNXR55300_i, EC 3.5.4.-
   H(+) + H2O + 2,5-diamino-6-(5-phospho-D-ribitylamino)pyrimidin-4(3H)-one ⇌ 5-amino-6-(5-phospho-D-ribitylamino)uracil + NH4(+)  (intracellular)

130. MNXR9218_i, EC 2.1.1.195
   2 H(+) + S-adenosyl-L-homocysteine + cobalt-precorrin-6A ⇌ S-adenosyl-L-methionine + cobalt-precorrin-5B  (intracellular)
   Genes: MetaCyc_GJBC_739_MONOMER

131. MNXR9226_i, EC 3.7.1.12
   H2O + cobalt-precorrin-5A ⇌ H(+) + cobalt-precorrin-5B + acetaldehyde  (intracellular)

132. MNXR19333_i, EC 1.13.12.16
   nitroethane + dioxygen ⇌ nitrite + acetaldehyde + MNXM9214_i  (intracellular)
   Genes: MetaCyc_GJBC_2217_MONOMER

133. MNXR17541_i, EC 2.1.1.-
   H(+) + S-adenosyl-L-homocysteine + cobalt-precorrin-7 ⇌ S-adenosyl-L-methionine + cobalt-precorrin-6B  (intracellular)
   Genes: MetaCyc_GJBC_738_MONOMER

134. MNXR1262_i
   H(+) + cobalt-precorrin-6A + NADPH ⇌ cobalt-precorrin-6B + NADP(+)  (intracellular)

135. RXN-14014
   (S)-2,3,4,5-tetrahydrodipicolinate(2-) + NADP(+) + H2O ⇌ (4S)-4-hydroxy-2,3,4,5-tetrahydro-(2S)-dipicolinate + NADPH + H(+)  (intracellular)
   Genes: MetaCyc_GJBC_931_MONOMER

136. benzoyl-CoA,NADPH:oxygen oxidoreductase (3-hydroxylating), EC 1.14.13.58
   H(+) + benzoyl-CoA + dioxygen + NADPH ⇌ 3-hydroxybenzoyl-CoA(4-) + H2O + NADP(+)  (intracellular)
   KEGG R02449

137. MNXR20711_i
   H(+) + 3-hydroxybenzoyl-CoA(4-) + dioxygen ⇌ CoA + 2,5-dihydroxybenzoate  (intracellular)

138. MNXR63284_i, EC 1.1.1.36
   H(+) + NADPH + acetoacetyl-CoA ⇌ (R)-3-hydroxybutanoyl-CoA(4-) + NADP(+)  (intracellular)
   Genes: MetaCyc_GJBC_1232_MONOMER

139. reduced-riboflavin:NADP+ oxidoreductase, EC 1.5.1.30, 1.5.1.41
   2 H(+) + riboflavin + NADPH ⇌ H(+) + reduced riboflavin + NADP(+)  (intracellular)
   Genes: MetaCyc_GJBC_135_MONOMER or MetaCyc_GJBC_2316_MONOMER
   KEGG R05707

140. MNXR5632_i, EC 1.1.1.-, 1.1.1.42
   H(+) + oxalatosuccinate(3-) + NADPH ⇌ D-threo-isocitrate(3-) + NADP(+)  (intracellular)
   Genes: MetaCyc_GJBC_662_MONOMER

141. RXN-14047
   citrate ⇌ D-threo-isocitrate(3-)  (intracellular)
   Genes: MetaCyc_GJBC_2000_MONOMER

142. MNXR444_i, EC 4.2.1.3
   H2O + cis-aconitate(3-) ⇌ D-threo-isocitrate(3-)  (intracellular)
   Genes: MetaCyc_GJBC_2000_MONOMER

143. MNXR3069_i, EC 1.1.1.42
   D-threo-isocitrate(3-) + NADP(+) ⇌ CO(2) + 2-oxoglutarate + NADPH  (intracellular)
   Genes: MetaCyc_GJBC_662_MONOMER

144. R09094
   H(+) + formate ⇌ CO(2) + H2  (intracellular)
   Genes: MetaCyc_GJBC_1228_MONOMER
   KEGG R09094

145. MNXR62641_i, EC 2.5.1.3
   2 H(+) + 2-Methyl-4-amino-5-hydroxymethylpyrimidine diphosphate + (R,Z)- 2-(2-carboxy-4-methylthiazol-5(2H)-ylidene)ethyl phosphate ⇌ diphosphate(3-) + CO(2) + thiamine(1+) monophosphate(2-)  (intracellular)
   Genes: MetaCyc_GJBC_2116_MONOMER

146. MNXR62640_i, EC 2.5.1.3
   2 H(+) + 2-Methyl-4-amino-5-hydroxymethylpyrimidine diphosphate + 2-(2-carboxy-4-methylthiazol-5-yl)ethyl phosphate ⇌ diphosphate(3-) + CO(2) + thiamine(1+) monophosphate(2-)  (intracellular)
   Genes: MetaCyc_GJBC_2116_MONOMER

147. RXN-13824
   precorrin-6B + S-adenosyl-L-methionine ⇌ precorrin-7: C44H52N4O14 + S-adenosyl-L-homocysteine + CO(2) + 3 H(+)  (intracellular)
   Genes: MetaCyc_GJBC_738_MONOMER

148. MNXR37817_i, EC 2.1.1.133
   S-adenosyl-L-homocysteine + cobalt-precorrin-5A ⇌ S-adenosyl-L-methionine + cobalt-precorrin-4  (intracellular)
   Genes: MetaCyc_GJBC_742_MONOMER

149. MNXR37816_i, EC 2.1.1.131
   H(+) + S-adenosyl-L-methionine + cobalt-precorrin-3 ⇌ S-adenosyl-L-homocysteine + cobalt-precorrin-4  (intracellular)
   Genes: MetaCyc_GJBC_740_MONOMER

150. MNXR37815_i, EC 2.1.1.151
   H(+) + S-adenosyl-L-homocysteine + cobalt-precorrin-3 ⇌ S-adenosyl-L-methionine + cobalt-precorrin-2  (intracellular)

151. MNXR63613_i, EC 4.99.1.3
   4 H(+) + cobalt-precorrin-2 ⇌ precorrin-2(7-) + Co(2+)  (intracellular)

152. MNXR6043_i, EC 2.1.1.107
   S-adenosyl-L-homocysteine + precorrin-2(7-) ⇌ S-adenosyl-L-methionine + precorrin-1(8-)  (intracellular)
   Genes: MetaCyc_GJBC_1268_MONOMER

153. S-adenosyl-L-methionine:uroporphyrinogen-III C-methyltransferase, EC 2.1.1.107
   H(+) + S-adenosyl-L-homocysteine + precorrin-1(8-) ⇌ S-adenosyl-L-methionine + uroporphyrinogen III(8-)  (intracellular)
   Genes: MetaCyc_GJBC_1268_MONOMER
   KEGG R07237

154. RXN-13826
   precorrin-7: C44H52N4O14 + S-adenosyl-L-methionine ⇌ precorrin-8X(7-) + S-adenosyl-L-homocysteine + 2 H(+)  (intracellular)
   Genes: MetaCyc_GJBC_738_MONOMER

155. MNXR32316_i, EC 2.1.1.152
   H(+) + S-adenosyl-L-homocysteine + acetate + precorrin-6A ⇌ precorrin-5(8-) + S-adenosyl-L-methionine + H2O  (intracellular)
   Genes: MetaCyc_GJBC_743_MONOMER

156. MNXR4115_i, EC 2.1.1.130
   H(+) + precorrin-3A(7-) + S-adenosyl-L-homocysteine ⇌ S-adenosyl-L-methionine + precorrin-2(7-)  (intracellular)
   Genes: MetaCyc_GJBC_740_MONOMER

157. MNXR710_i, EC 2.1.1.163
   H(+) + S-adenosyl-L-homocysteine + menaquinol-8 ⇌ S-adenosyl-L-methionine + 2-demethylmenaquinol-8  (intracellular)
   Genes: MetaCyc_GJBC_144_MONOMER

158. MNXR49917_i, EC 1.97.1.4
   S-adenosyl-L-methionine + a reduced flavodoxin + a [formate C acetyltransferase]-glycine ⇌ a [formate C acetyltransferase]-glycin -2-yl radical + a flavodoxin semiquinone + 5'-deoxyadenosine + L-methionine zwitterion  (intracellular)
   Genes: MetaCyc_GJBC_121_MONOMER or MetaCyc_GJBC_940_MONOMER or MetaCyc_GJBC_1360_MONOMER or MetaCyc_GJBC_1997_MONOMER or MetaCyc_GJBC_2327_MONOMER

159. MNXR61744_i, EC 3.4.11.18
   H2O + a protein with N-terminal methionine ⇌ L-methionine zwitterion + a peptide  (intracellular)
   Genes: MetaCyc_GJBC_1875_MONOMER

160. MNXR61742_i, EC 3.4.11.15, 3.4.11.20, 3.4.11.21, 3.4.11.3, 3.4.11.6, 3.4.18.1, 3.4.21.-, 3.4.21.1, 3.4.21.10, 3.4.21.100, 3.4.21.102, 3.4.21.103, 3.4.21.106, 3.4.21.107, 3.4.21.108, 3.4.21.109, 3.4.21.112, 3.4.21.117, 3.4.21.118, 3.4.21.12, 3.4.21.19, 3.4.21.2, 3.4.21.20, 3.4.21.25, 3.4.21.26, 3.4.21.3, 3.4.21.34, 3.4.21.35, 3.4.21.36, 3.4.21.37, 3.4.21.39, 3.4.21.4, 3.4.21.48, 3.4.21.49, 3.4.21.50, 3.4.21.53, 3.4.21.57, 3.4.21.59, 3.4.21.61, 3.4.21.62, 3.4.21.63, 3.4.21.64, 3.4.21.65, 3.4.21.66, 3.4.21.67, 3.4.21.70, 3.4.21.71, 3.4.21.76, 3.4.21.78, 3.4.21.79, 3.4.21.80, 3.4.21.81, 3.4.21.82, 3.4.21.90, 3.4.21.91, 3.4.21.92, 3.4.21.93, 3.4.21.94, 3.4.21.96, 3.4.21.97, 3.4.21.99, 3.4.22.1, 3.4.22.10, 3.4.22.15, 3.4.22.16, 3.4.22.2, 3.4.22.25, 3.4.22.27, 3.4.22.3, 3.4.22.30, 3.4.22.31, 3.4.22.32, 3.4.22.33, 3.4.22.34, 3.4.22.35, 3.4.22.37, 3.4.22.38, 3.4.22.39, 3.4.22.41, 3.4.22.42, 3.4.22.43, 3.4.22.44, 3.4.22.46, 3.4.22.47, 3.4.22.48, 3.4.22.50, 3.4.22.51, 3.4.22.52, 3.4.22.6, 3.4.22.67, 3.4.22.7, 3.4.22.8, 3.4.23.1, 3.4.23.12, 3.4.23.16, 3.4.23.18, 3.4.23.19, 3.4.23.2, 3.4.23.20, 3.4.23.21, 3.4.23.22, 3.4.23.23, 3.4.23.24, 3.4.23.25, 3.4.23.26, 3.4.23.28, 3.4.23.29, 3.4.23.3, 3.4.23.30, 3.4.23.31, 3.4.23.32, 3.4.23.34, 3.4.23.40, 3.4.23.41, 3.4.23.42, 3.4.23.44, 3.4.23.47, 3.4.23.49, 3.4.23.5, 3.4.24.1, 3.4.24.11, 3.4.24.12, 3.4.24.15, 3.4.24.17, 3.4.24.18, 3.4.24.20, 3.4.24.21, 3.4.24.22, 3.4.24.23, 3.4.24.24, 3.4.24.25, 3.4.24.26, 3.4.24.27, 3.4.24.28, 3.4.24.29, 3.4.24.30, 3.4.24.31, 3.4.24.33, 3.4.24.34, 3.4.24.35, 3.4.24.36, 3.4.24.37, 3.4.24.38, 3.4.24.39, 3.4.24.40, 3.4.24.41, 3.4.24.42, 3.4.24.43, 3.4.24.44, 3.4.24.45, 3.4.24.46, 3.4.24.47, 3.4.24.48, 3.4.24.49, 3.4.24.50, 3.4.24.51, 3.4.24.52, 3.4.24.53, 3.4.24.54, 3.4.24.6, 3.4.24.60, 3.4.24.61, 3.4.24.62, 3.4.24.63, 3.4.24.65, 3.4.24.66, 3.4.24.67, 3.4.24.69, 3.4.24.72, 3.4.24.73, 3.4.24.74, 3.4.24.78, 3.4.24.81, 3.4.24.83, 3.4.24.85, 3.4.25.1, 5.3.4.1
   protein polypeptide chain ⇌ a peptide  (intracellular)
   Genes: MetaCyc_GJBC_494_MONOMER or MetaCyc_GJBC_503_MONOMER or MetaCyc_GJBC_374_MONOMER

161. MNXR61809_i, EC 3.4.24.57
   H2O + a O-sialoglycoprotein ⇌ a peptide  (intracellular)
   Genes: MetaCyc_GJBC_680_MONOMER

162. MNXR61741_i, EC 3.4.11.-, 3.4.11.13, 3.4.11.22, 3.4.11.23
   H2O + protein polypeptide chain ⇌ an L-amino acid + a peptide  (intracellular)
   Genes: MetaCyc_GJBC_592_MONOMER

163. MNXR61739_i, EC 3.4.11.1, 3.4.11.14, 3.4.11.16, 3.4.11.9, 3.4.16.5, 3.4.17.1, 3.4.17.18, 3.4.17.19
   H2O + a peptide ⇌ an L-amino acid + a peptide  (intracellular)
   Genes: MetaCyc_GJBC_2075_MONOMER or MetaCyc_GJBC_592_MONOMER

164. MNXR24112_i, EC 1.2.4.1
   H(+) + pyruvate + a [pyruvate dehydrogenase E2 protein] N6-lipoyl-L-lysine ⇌ CO(2) + a [pyruvate dehydrogenase E2 protein] N6-S-acetyldihydrolipoyl-L-lysine  (intracellular)

165. MNXR62612_i
   Thiamine diphosphate + a [pyruvate dehydrogenase E2 protein] N6-S-acetyldihydrolipoyl-L-lysine ⇌ a [pyruvate dehydrogenase E2 protein] N6-lipoyl-L-lysine + 2-Hydroxyethyl-ThPP  (intracellular)

166. MNXR24110_i, EC 1.8.1.4
   H(+) + NADH(2-) + a [pyruvate dehydrogenase E2 protein] N6-lipoyl-L-lysine ⇌ a [pyruvate dehydrogenase E2 protein] N6-dihydrolipoyl-L-lysine + NAD(+)  (intracellular)

167. MNXR24111_i, EC 2.3.1.12
   CoA + a [pyruvate dehydrogenase E2 protein] N6-S-acetyldihydrolipoyl-L-lysine ⇌ a [pyruvate dehydrogenase E2 protein] N6-dihydrolipoyl-L-lysine + acetyl-CoA(4-)  (intracellular)

168. MNXR61851_i, EC 2.3.1.9
   CoA + acetoacetyl-CoA ⇌ 2 acetyl-CoA(4-)  (intracellular)
   Genes: MetaCyc_GJBC_34_MONOMER or MetaCyc_GJBC_137_MONOMER or MetaCyc_GJBC_291_MONOMER or MetaCyc_GJBC_449_MONOMER or MetaCyc_GJBC_989_MONOMER or MetaCyc_GJBC_990_MONOMER or MetaCyc_GJBC_1050_MONOMER or MetaCyc_GJBC_2290_MONOMER or MetaCyc_GJBC_2468_MONOMER

169. MNXR21332_i, EC 2.3.1.16
   CoA + 4-hydroxybenzoyl-acetyl-CoA ⇌ acetyl-CoA(4-) + 4-hydroxybenzoyl-CoA(4-)  (intracellular)
   Genes: MetaCyc_GJBC_18_MONOMER or MetaCyc_GJBC_138_MONOMER or MetaCyc_GJBC_205_MONOMER or MetaCyc_GJBC_206_MONOMER or MetaCyc_GJBC_1222_MONOMER or MetaCyc_GJBC_1319_MONOMER

170. MNXR63113_i, EC 2.3.1.16
   CoA + 3-oxodecanoyl-CoA ⇌ acetyl-CoA(4-) + octanoyl-CoA(4-)  (intracellular)
   Genes: MetaCyc_GJBC_18_MONOMER or MetaCyc_GJBC_138_MONOMER or MetaCyc_GJBC_205_MONOMER or MetaCyc_GJBC_206_MONOMER or MetaCyc_GJBC_1222_MONOMER or MetaCyc_GJBC_1319_MONOMER

171. MNXR22325_i, EC 2.3.1.16
   CoA + 3,22-dioxochol-4-en-24-oyl-CoA ⇌ acetyl-CoA(4-) + 3-oxo-23,24-bisnorchol-4-en-22-oyl-CoA  (intracellular)
   Genes: MetaCyc_GJBC_18_MONOMER or MetaCyc_GJBC_138_MONOMER or MetaCyc_GJBC_205_MONOMER or MetaCyc_GJBC_206_MONOMER or MetaCyc_GJBC_1222_MONOMER or MetaCyc_GJBC_1319_MONOMER

172. MNXR61853_i, EC 2.3.1.169
   CoA + a [methyl-Co(III) corrinoid Fe-S protein] + carbon monoxide ⇌ acetyl-CoA(4-) + a [Co(I) corrinoid Fe-S protein]  (intracellular)
   Genes: MetaCyc_GJBC_386_MONOMER or MetaCyc_GJBC_387_MONOMER or MetaCyc_GJBC_389_MONOMER or MetaCyc_GJBC_692_MONOMER or MetaCyc_GJBC_997_MONOMER or MetaCyc_GJBC_998_MONOMER or MetaCyc_GJBC_1123_MONOMER or MetaCyc_GJBC_1313_MONOMER or MetaCyc_GJBC_2441_MONOMER or MetaCyc_GJBC_2449_MONOMER

173. MNXR20546_i, EC 2.1.1.258
   5-methyltetrahydrofolate(2-) + a [Co(I) corrinoid Fe-S protein] ⇌ (6S)-5,6,7,8-tetrahydrofolate + a [methyl-Co(III) corrinoid Fe-S protein]  (intracellular)

174. MNXR62710_i, EC 2.1.1.245
   5,6,7,8-tetrahydrosarcinapterin + a [methyl-Co(III) corrinoid Fe-S protein] ⇌ 5-methyltetrahydrosarcinapterin(4-) + a [Co(I) corrinoid Fe-S protein]  (intracellular)
   Genes: MetaCyc_GJBC_386_MONOMER or MetaCyc_GJBC_387_MONOMER or MetaCyc_GJBC_389_MONOMER or MetaCyc_GJBC_1123_MONOMER or MetaCyc_GJBC_2449_MONOMER

175. R09093
   (6R)-5,10-methylenetetrahydrofolate + H2O ⇌ formaldehyde + (6S)-5,6,7,8-tetrahydrofolate  (intracellular)
   KEGG R09093

176. methanol:hydrogen-peroxide oxidoreductase, EC 1.11.1.21, 1.11.1.6, 1.11.1.7
   2 H2O + formaldehyde ⇌ methanol + hydrogen peroxide  (intracellular)
   Genes: katG [AF2233]
   KEGG R00602

177. MNXR21002_i, EC 3.1.1.1
   H(+) + methanol + indole-3-acetate ⇌ methyl indole-3-acetate + H2O  (intracellular)
   Genes: MetaCyc_GJBC_884_MONOMER or MetaCyc_GJBC_1572_MONOMER or MetaCyc_GJBC_1751_MONOMER or MetaCyc_GJBC_2385_MONOMER

178. MNXR62209_i, EC 3.1.1.1
   H2O + methyl (-)-jasmonate ⇌ H(+) + methanol + jasmonate  (intracellular)
   Genes: MetaCyc_GJBC_884_MONOMER or MetaCyc_GJBC_1572_MONOMER or MetaCyc_GJBC_1751_MONOMER or MetaCyc_GJBC_2385_MONOMER

179. MNXR24752_i, EC 3.1.1.1
   H(+) + methanol + salicylate ⇌ methyl salicylate + H2O  (intracellular)
   Genes: MetaCyc_GJBC_884_MONOMER or MetaCyc_GJBC_1572_MONOMER or MetaCyc_GJBC_1751_MONOMER or MetaCyc_GJBC_2385_MONOMER

180. MNXR62022_i, EC 3.1.1.61
   methanol + peptidyl-glutamate ⇌ a protein-L-glutamate--O5-methyl-ester + H2O  (intracellular)
   Genes: MetaCyc_GJBC_1063_MONOMER

181. MNXR2041_i, EC 6.2.1.2, 6.2.1.3
   diphosphate(3-) + AMP + octanoyl-CoA(4-) ⇌ CoA + ATP + octanoate  (intracellular)
   Genes: MetaCyc_GJBC_93_MONOMER or MetaCyc_GJBC_204_MONOMER or MetaCyc_GJBC_858_MONOMER or MetaCyc_GJBC_1051_MONOMER or MetaCyc_GJBC_1807_MONOMER or MetaCyc_GJBC_1969_MONOMER or MetaCyc_GJBC_2416_MONOMER

182. L-Histidinol:NAD+ oxidoreductase, EC 1.1.1.23
   3 H(+) + 2 NADH(2-) + L-histidine zwitterion ⇌ L-histidinol(1+) + H2O + 2 NAD(+)  (intracellular)
   Genes: MetaCyc_GJBC_216_MONOMER
   KEGG R01158

183. MNXR22918_i, EC 1.8.1.4
   H(+) + NADH(2-) + an [apo BCAA dehydrogenase E2 protein] N6-lipoyl-L-lysine ⇌ an [apo BCAA dehydrogenase E2 protein] N6-dihydrolipoyl-L-lysine + NAD(+)  (intracellular)

184. 2-Acetolactate pyruvate-lyase (carboxylating), EC 2.2.1.6
   pyruvate + 2-Hydroxyethyl-ThPP ⇌ H(+) + 2-acetyllactate + Thiamine diphosphate  (intracellular)
   Genes: ilvN [AF1719] or AF_RS08655 [AF1720] or AF_RS08950 [AF1780] or AF_RS10135 [AF2015] or AF_RS10570 [AF2100]
   KEGG R03050, R04672

185. MNXR61462_i, EC 1.2.2.4
   2 H(+) + 2 ferrocytochrome b-561 + CO(2) ⇌ 2 ferricytochrome b-561 + H2O + carbon monoxide  (intracellular)
   Genes: MetaCyc_GJBC_972_MONOMER or MetaCyc_GJBC_1884_MONOMER

186. MNXR57132_i, EC 1.2.7.4
   H(+) + CO(2) + reduced ferredoxin ⇌ oxidized ferredoxin + H2O + carbon monoxide  (intracellular)
   Genes: MetaCyc_GJBC_386_MONOMER or MetaCyc_GJBC_387_MONOMER or MetaCyc_GJBC_389_MONOMER or MetaCyc_GJBC_972_MONOMER or MetaCyc_GJBC_1123_MONOMER or MetaCyc_GJBC_1884_MONOMER or MetaCyc_GJBC_2449_MONOMER

187. aldehyde:ferredoxin oxidoreductase, EC 1.2.7.5
   3 H(+) + 2 reduced ferredoxin + fatty acid anion ⇌ 2 oxidized ferredoxin + H2O + aldehyde  (intracellular)
   Genes: MetaCyc_GJBC_23_MONOMER or MetaCyc_GJBC_79_MONOMER or MetaCyc_GJBC_349_MONOMER or MetaCyc_GJBC_2330_MONOMER
   KEGG R07158

188. 3-(indol-3-yl)pyruvate:ferredoxin oxidoreductase (decarboxylating,CoA-indole-acetylating), EC 1.2.7.8
   CO(2) + reduced ferredoxin + indol-3-ylacetyl-CoA(4-) ⇌ CoA + oxidized ferredoxin + 3-(indol-3-yl)pyruvate  (intracellular)
   Genes: MetaCyc_GJBC_1523_MONOMER or MetaCyc_GJBC_2071_MONOMER
   KEGG R07161

189. MNXR37885_i, EC 2.3.1.41
   CO(2) + a 3-oxo-palmitoyl-[acp] + holo-[acyl-carrier protein] ⇌ a myristoyl-[acp] + a malonyl-[acp]  (intracellular)

190. MNXR23880_i, EC 1.3.1.39
   H(+) + NADPH + a trans tetradec-2-enoyl-[acp] ⇌ NADP(+) + a myristoyl-[acp]  (intracellular)
   Genes: MetaCyc_GJBC_703_MONOMER or MetaCyc_GJBC_1544_MONOMER or MetaCyc_GJBC_2074_MONOMER

191. MNXR63797_i, EC 2.3.1.41
   H(+) + a myristoyl-[acp] + malonyl-CoA ⇌ CoA + CO(2) + a 3-oxo-palmitoyl-[acp]  (intracellular)
   Genes: MetaCyc_GJBC_703_MONOMER or MetaCyc_GJBC_1544_MONOMER or MetaCyc_GJBC_2074_MONOMER

192. MNXR23882_i, EC 1.1.1.100
   H(+) + NADPH + a 3-oxo-palmitoyl-[acp] ⇌ an (R)-3-hydroxypalmitoyl-[acp] + NADP(+)  (intracellular)

193. MNXR20008_i, EC 4.2.1.59
   H2O + a trans hexadecenoyl-[acp] ⇌ an (R)-3-hydroxypalmitoyl-[acp]  (intracellular)

194. MNXR32099_i, EC 1.3.1.54
   H(+) + NADPH + precorrin-6A ⇌ NADP(+) + precorrin-6B  (intracellular)

195. MNXR55299_i, EC 1.1.1.302
   H(+) + NADPH + 2,5-diamino-4-hydroxy-6-(5-phosphonatoribosylamino)pyrimidine(3-) ⇌ NADP(+) + 2,5-diamino-6-(5-phospho-D-ribitylamino)pyrimidin-4(3H)-one  (intracellular)
   Genes: MetaCyc_GJBC_2047_MONOMER

196. MNXR3146_i, EC 1.1.1.86
   H(+) + (S)-2-hydroxy-2-ethyl-3-oxobutanoate + NADPH ⇌ (2R,3R)-2,3-dihydroxy-3-methylpentanoate + NADP(+)  (intracellular)
   Genes: MetaCyc_GJBC_2022_MONOMER

197. MNXR64043_i, EC 1.1.1.100
   H(+) + a cis-delta21-3-oxo-C40:1-[acp] + NADPH ⇌ a cis-delta21-3-hydroxyC40:1-[acp] + NADP(+)  (intracellular)

198. MNXR64012_i, EC 1.1.1.100
   H(+) + a cis-delta19-3-oxo-C38:1-[acp] + NADPH ⇌ a cis-delta19-3-hydroxyC38:1-[acp] + NADP(+)  (intracellular)

199. MNXR64086_i, EC 1.1.1.100
   H(+) + a cis-delta17-3-oxo-C36:1-[acp] + NADPH ⇌ a cis-delta17-3-hydroxyC36:1-[acp] + NADP(+)  (intracellular)

200. MNXR64051_i, EC 1.1.1.100
   H(+) + a cis-delta15-3-oxo-C34:1-[acp] + NADPH ⇌ a cis-delta15-3-hydroxyC34:1-[acp] + NADP(+)  (intracellular)

201. MNXR64039_i, EC 1.1.1.100
   H(+) + a cis-delta13-3-oxo-C32:1-[acp] + NADPH ⇌ a cis-delta13-3-hydroxyC32:1-[acp] + NADP(+)  (intracellular)

202. MNXR64021_i, EC 1.1.1.100
   H(+) + a cis-delta11-3-oxo-C30:1-[acp] + NADPH ⇌ a cis-delta11-3-hydroxyC30:1-[acp] + NADP(+)  (intracellular)

203. MNXR64035_i, EC 1.1.1.100
   H(+) + a cis-delta9-3-oxo-C28:1-[acp] + NADPH ⇌ a cis-delta9-3-hydroxyC28:1-[acp] + NADP(+)  (intracellular)

204. MNXR64052_i, EC 1.1.1.100
   H(+) + a cis-delta7-3-oxo-C26:1-[acp] + NADPH ⇌ a cis-delta7-3-hydroxyC26:1-[acp] + NADP(+)  (intracellular)

205. MNXR64080_i, EC 1.1.1.100
   H(+) + a cis-delta5-3-oxo-C24:1-[acp] + NADPH ⇌ a cis-delta5-3-hydroxyC24:1-[acp] + NADP(+)  (intracellular)

206. MNXR24442_i, EC 1.1.1.100
   NADPH + a 3-oxo-behenoyl-[acp] ⇌ NADP(+) + a (R)-3-hydroxybehenoyl-[acp]  (intracellular)

207. MNXR24505_i, EC 4.2.1.-
   H2O + a trans-docos-2-enoyl-[acp] ⇌ a (R)-3-hydroxybehenoyl-[acp]  (intracellular)

208. MNXR23861_i, EC 1.1.1.100
   H(+) + NADPH + an acetoacetyl-[acp] ⇌ NADP(+) + a (R)-3-hydroxybutanoyl-[acp]  (intracellular)
   Genes: MetaCyc_GJBC_703_MONOMER or MetaCyc_GJBC_1544_MONOMER or MetaCyc_GJBC_2074_MONOMER

209. MNXR20006_i, EC 4.2.1.59
   H2O + a crotonyl-[acp] ⇌ a (R)-3-hydroxybutanoyl-[acp]  (intracellular)
   Genes: MetaCyc_GJBC_703_MONOMER or MetaCyc_GJBC_1544_MONOMER or MetaCyc_GJBC_2074_MONOMER

210. RXN3O-5293
   a stearoyl-[acp] + NADP(+) ⇌ a trans-octadec-2-enoyl-[acp] + NADPH + H(+)  (intracellular)
   Genes: MetaCyc_GJBC_703_MONOMER or MetaCyc_GJBC_1544_MONOMER or MetaCyc_GJBC_2074_MONOMER

211. MNXR23933_i, EC 4.2.1.59
   a trans-octadec-2-enoyl-[acp] + H2O ⇌ a (R)-3-hydroxystearoyl-[acp]  (intracellular)

212. MNXR23932_i, EC 1.1.1.100
   H(+) + a 3-oxo-stearoyl-[acp] + NADPH ⇌ a (R)-3-hydroxystearoyl-[acp] + NADP(+)  (intracellular)
   Genes: MetaCyc_GJBC_703_MONOMER or MetaCyc_GJBC_1544_MONOMER or MetaCyc_GJBC_2074_MONOMER

213. MNXR23864_i, EC 1.1.1.100
   H(+) + NADPH + a 3-oxo-hexanoyl-[acp] ⇌ an (R)-3-hydroxyhexanoyl-[acp] + NADP(+)  (intracellular)
   Genes: MetaCyc_GJBC_703_MONOMER or MetaCyc_GJBC_1544_MONOMER or MetaCyc_GJBC_2074_MONOMER

214. MNXR23865_i, EC 4.2.1.59
   H2O + a trans hex-2-enoyl-[acp] ⇌ an (R)-3-hydroxyhexanoyl-[acp]  (intracellular)

215. MNXR23883_i, EC 1.3.1.39
   H(+) + NADPH + a trans hexadecenoyl-[acp] ⇌ a palmitoyl-[acp] + NADP(+)  (intracellular)
   Genes: MetaCyc_GJBC_703_MONOMER or MetaCyc_GJBC_1544_MONOMER or MetaCyc_GJBC_2074_MONOMER

216. RXN3O-1803
   a palmitoyl-[acp] + a malonyl-[acp] ⇌ a 3-oxo-stearoyl-[acp] + CO(2) + holo-[acyl-carrier protein]  (intracellular)
   Genes: MetaCyc_GJBC_703_MONOMER or MetaCyc_GJBC_1544_MONOMER or MetaCyc_GJBC_2074_MONOMER

217. MNXR37883_i, EC 2.3.1.41
   CO(2) + a 3-oxo-dodecanoyl-[acp] + holo-[acyl-carrier protein] ⇌ a decanoyl-[acp] + a malonyl-[acp]  (intracellular)

218. MNXR63795_i, EC 2.3.1.41
   H(+) + a decanoyl-[acp] + malonyl-CoA ⇌ CoA + CO(2) + a 3-oxo-dodecanoyl-[acp]  (intracellular)
   Genes: MetaCyc_GJBC_703_MONOMER or MetaCyc_GJBC_1544_MONOMER or MetaCyc_GJBC_2074_MONOMER

219. MNXR23874_i, EC 1.1.1.100
   H(+) + NADPH + a 3-oxo-dodecanoyl-[acp] ⇌ a (R)-3-hydroxydodecanoyl-[acp] + NADP(+)  (intracellular)

220. MNXR23875_i, EC 4.2.1.59
   H2O + a trans dodec-2-enoyl-[acp] ⇌ a (R)-3-hydroxydodecanoyl-[acp]  (intracellular)

221. MNXR62742_i, EC 1.1.1.100
   H(+) + NADPH + a 3-oxo-docosapentaenoyl [acp] ⇌ NADP(+) + 3R-hydroxy-docosapentaenoyl [acp]  (intracellular)
   Genes: MetaCyc_GJBC_703_MONOMER or MetaCyc_GJBC_1544_MONOMER or MetaCyc_GJBC_2074_MONOMER

222. MNXR20331_i, EC 1.3.1.10
   H(+) + a trans-2-enoyl-[acyl-carrier protein] + NADPH ⇌ NADP(+) + a 2,3,4-saturated fatty acyl-[acp]  (intracellular)
   Genes: MetaCyc_GJBC_703_MONOMER or MetaCyc_GJBC_1544_MONOMER or MetaCyc_GJBC_2074_MONOMER

223. MNXR36837_i, EC 2.3.1.41
   CO(2) + a 3-oxoacyl-[acp] + holo-[acyl-carrier protein] ⇌ a 2,3,4-saturated fatty acyl-[acp] + a malonyl-[acp]  (intracellular)
   Genes: MetaCyc_GJBC_703_MONOMER or MetaCyc_GJBC_1544_MONOMER or MetaCyc_GJBC_2074_MONOMER

224. MNXR37882_i, EC 2.3.1.41
   CO(2) + a 3-oxo-decanoyl-[acp] + holo-[acyl-carrier protein] ⇌ an octanoyl-[acp] + a malonyl-[acp]  (intracellular)

225. MNXR23869_i, EC 1.3.1.39
   H(+) + NADPH + a trans oct-2-enoyl-[acp] ⇌ NADP(+) + an octanoyl-[acp]  (intracellular)

226. MNXR63794_i, EC 2.3.1.41
   H(+) + an octanoyl-[acp] + malonyl-CoA ⇌ CoA + CO(2) + a 3-oxo-decanoyl-[acp]  (intracellular)
   Genes: MetaCyc_GJBC_703_MONOMER or MetaCyc_GJBC_1544_MONOMER or MetaCyc_GJBC_2074_MONOMER

227. MNXR23871_i, EC 1.1.1.100
   H(+) + NADPH + a 3-oxo-decanoyl-[acp] ⇌ NADP(+) + an (R)-3-hydroxydecanoyl-[acp]  (intracellular)

228. MNXR20342_i, EC 4.2.1.59
   H2O + a trans-Δ2-decenoyl-[acp] ⇌ an (R)-3-hydroxydecanoyl-[acp]  (intracellular)
   Genes: MetaCyc_GJBC_703_MONOMER or MetaCyc_GJBC_1544_MONOMER or MetaCyc_GJBC_2074_MONOMER

229. MNXR23892_i, EC 1.1.1.100
   H(+) + a 3-oxo-cis-vaccenoyl-[acp] + NADPH ⇌ a (R)-3-hydroxy-cis-vaccenoyl-[acp] + NADP(+)  (intracellular)

230. MNXR23893_i, EC 4.2.1.59
   a (R)-3-hydroxy-cis-vaccenoyl-[acp] ⇌ a cis-vaccen-2-enoyl-[acp] + H2O  (intracellular)

231. MNXR19616_i, EC 1.1.1.100
   H(+) + NADPH + a 3-oxoacyl-[acp] ⇌ NADP(+) + a (3R)-3-hydroxyacyl-[acyl-carrier protein]  (intracellular)
   Genes: MetaCyc_GJBC_703_MONOMER or MetaCyc_GJBC_1544_MONOMER or MetaCyc_GJBC_2074_MONOMER

232. MNXR19611_i, EC 4.2.1.59
   H2O + a trans-2-enoyl-[acyl-carrier protein] ⇌ a (3R)-3-hydroxyacyl-[acyl-carrier protein]  (intracellular)
   Genes: MetaCyc_GJBC_703_MONOMER or MetaCyc_GJBC_1544_MONOMER or MetaCyc_GJBC_2074_MONOMER

233. MNXR20969_i, EC 1.1.1.100
   H(+) + a 3-oxo-cis-Δ9-hexadecenoyl-[acp] + NADPH ⇌ a 3R-hydroxy cis Δ9-hexadecenoyl-[acp] + NADP(+)  (intracellular)

234. MNXR23876_i, EC 1.3.1.39
   H(+) + NADPH + a trans dodec-2-enoyl-[acp] ⇌ NADP(+) + a dodecanoyl-[acp]  (intracellular)

235. MNXR37884_i, EC 2.3.1.41
   CO(2) + a 3-oxo-myristoyl-[acp] + holo-[acyl-carrier protein] ⇌ a dodecanoyl-[acp] + a malonyl-[acp]  (intracellular)
   Genes: MetaCyc_GJBC_703_MONOMER or MetaCyc_GJBC_1544_MONOMER or MetaCyc_GJBC_2074_MONOMER

236. MNXR37881_i, EC 2.3.1.41
   CO(2) + a 3-oxo-octanoyl-[acp] + holo-[acyl-carrier protein] ⇌ a malonyl-[acp] + a hexanoyl-[acp]  (intracellular)

237. MNXR47463_i, EC 2.3.1.41
   CO(2) + an acetoacetyl-[acp] + holo-[acyl-carrier protein] ⇌ acetyl-[acyl-carrier protein] + a malonyl-[acp]  (intracellular)
   Genes: MetaCyc_GJBC_703_MONOMER or MetaCyc_GJBC_1544_MONOMER or MetaCyc_GJBC_2074_MONOMER

238. MNXR62017_i, EC 2.3.1.39
   H(+) + holo-[acyl-carrier protein] + malonyl-CoA ⇌ CoA + a malonyl-[acp]  (intracellular)
   Genes: MetaCyc_GJBC_703_MONOMER or MetaCyc_GJBC_1544_MONOMER or MetaCyc_GJBC_2074_MONOMER

239. MNXR23866_i, EC 1.3.1.39
   H(+) + NADPH + a trans hex-2-enoyl-[acp] ⇌ NADP(+) + a hexanoyl-[acp]  (intracellular)

240. MNXR63793_i, EC 2.3.1.41
   H(+) + a hexanoyl-[acp] + malonyl-CoA ⇌ CoA + CO(2) + a 3-oxo-octanoyl-[acp]  (intracellular)
   Genes: MetaCyc_GJBC_703_MONOMER or MetaCyc_GJBC_1544_MONOMER or MetaCyc_GJBC_2074_MONOMER

241. MNXR23868_i, EC 1.1.1.100
   H(+) + NADPH + a 3-oxo-octanoyl-[acp] ⇌ a (R)-3-hydroxyoctanoyl-[acp] + NADP(+)  (intracellular)